SRR9222296.asm1 (Gibbons-Lab/2021_microbiome_course_data): Mannan Metabolism
Organism: an organism or community that the file does not name
6 reactions.
The model file names no subsystems; reactions are grouped by the subsystem or pathway that their identifiers have in BiGG, VMH, KEGG or MetaCyc, so a group may be only a fragment of its pathway.

- Galactomannan(n=4 repeat units mannose, alpha-1,4 man) + 3 H2O => D-Galactose + 3 D-Mannose in the cytosol. Hydrolysis of galactomannan, no gene assigned. MetaNetX MNXR99988.
- Galactomannan(n=6 repeat units mannose, alpha-1,4 man) + 5 H2O => 2 D-Galactose + 4 D-Mannose in the cytosol. Hydrolysis of galactomannan, no gene assigned. MetaNetX MNXR99990.
- Glucomannan (n=4 repeat units, glc beta-1,4 man) + 3 H2O => D-Glucose + 3 D-Mannose in the cytosol. Hydrolysis of glucomannan, no gene assigned. MetaNetX MNXR100181.
- Glucomannan (n=6 repeat units, glc beta-1,4 man) + 5 H2O => 2 D-Glucose + 4 D-Mannose in the cytosol. Hydrolysis of glucomannan, no gene assigned. MetaNetX MNXR100183.
- H2O + Mannotriose (beta-1,4) => D-Mannose + Mannobiose (beta-1,4) in the cytosol. Mannase, no gene assigned. MetaNetX MNXR101387.
- H2O + Mannobiose (beta-1,4) => 2 D-Mannose in the cytosol. Mannase, no gene assigned. MetaNetX MNXR101386.